One subsystem of EMBL GEMs Lactobacillus kefiranofaciens ZW3, a genome-scale metabolic model of Lactobacillus kefiranofaciens ZW3: 9 reactions and 7 genes.
The model file names no subsystems; reactions are grouped by the subsystem or pathway that their identifiers have in BiGG, VMH, KEGG or MetaCyc, so a group may be only a fragment of its pathway.

1. Alanyl aminopeptidase (cys-gly), EC 3.4.13.18
   Cys-Gly + H2O -> L-Cysteine + Glycine  (cytosol)
   Genes: WP_013854312.1 or WP_013854847.1

2. Cysteine synthase  Thiosulfate, EC 2.5.1.47, 2.5.1.49, 4.2.99.8
   O-Acetyl-L-serine + Reduced thioredoxin + Thiosulfate <-> Acetate + L-Cysteine + H+ + Sulfite + Oxidized thioredoxin  (cytosol)
   Genes: cysK

3. Cysteine desulfurase
   L-Cysteine -> L-Alanine + Sulfur  (cytosol)
   Genes: WP_013854312.1

4. Sulfite reductase  NADPH2, EC 1.8.1.2
   5 H+ + 3 NADPH + Sulfite -> 3 H2O + Hydrogen sulfide + 3 NADP+  (cytosol)
   Genes: ICI50_RS07615

5. Cysteine synthase, EC 2.5.1.65
   O-Acetyl-L-serine + Hydrogen sulfide -> Acetate + L-Cysteine + H+  (cytosol)
   Genes: cysK

6. Cysteine synthase, EC 2.5.1.47, 2.5.1.65
   O-Acetyl-L-serine + Hydrogen sulfide -> Acetate + L-Cysteine  (cytosol)
   Genes: cysK

7. Sulfate adenyltransferase, EC 2.7.7.4
   ATP + GTP + H2O + Sulfate -> Adenosine 5'-phosphosulfate + GDP + Phosphate + Diphosphate  (cytosol)
   Genes: tuf

8. Serine O-acetyltransferase, EC 2.3.1.30
   Acetyl-CoA + L-Serine <-> O-Acetyl-L-serine + CoA  (cytosol)
   Genes: WP_013854756.1 or ICI50_RS01040

9. O-acetyl-L-serine sulfhydrylase, EC 2.5.1.47
   O-Acetyl-L-serine + Thiosulfate -> Acetate + S-Sulfo-L-cysteine  (cytosol)
   Genes: cysK

Genes: cysK, WP_013854312.1, WP_013854847.1, tuf, WP_013854756.1, ICI50_RS01040, ICI50_RS07615

Subsystem: Cysteine Metabolism